Fatty acid biosynthesis in Escherichia coli KTE94
Subsystem of AGORA2 Escherichia coli KTE94, a genome-scale metabolic model of Escherichia coli KTE94, version 2.01. It holds 3 reactions and 2 genes.

- 3-Hydroxy-OPC4-CoA + NAD+ ⇌ 3-Oxo-OPC4-CoA + H+ + NADH in the cytosol. 3-Hydroxy-OPC4-CoA :NAD+ Oxidoreductase, encoded by WGW_RS11540 or WGW_RS03425.
- 3-Hydroxy-OPC6-CoA + NAD+ ⇌ 3-Oxo-OPC6-CoA + H+ + NADH in the cytosol. 3-Hydroxy-OPC6-CoA:NAD+ Oxidoreductase, encoded by WGW_RS11540 or WGW_RS03425.
- 3-Hydroxy-OPC8-CoA + NAD+ ⇌ 3-Oxo-OPC8-CoA + H+ + NADH in the cytosol. 3-Hydroxy-OPC8-CoA:NAD+ Oxidoreductase, encoded by WGW_RS11540 or WGW_RS03425.

Genes: WGW_RS11540, WGW_RS03425